# Biosynthesis of secondary metabolites - Pseudonocardia sp. AL041005-10 (part 3 of 3)
KEGG pathway psea01110
Organism: Pseudonocardia sp. AL041005-10 (Prokaryotes > Bacteria > Actinomycetota > Pseudonocardia)
Projected from a reference pathway through KEGG orthologs, so not all of it need apply to this organism.

Further reactions:
  2-Polyprenyl-6-methoxy-1,4-benzoquinone <=> 2-Polyprenyl-3-methyl-6-methoxy-1,4-benzoquinone. 2-Polyprenyl-6-methoxy-1,4-benzoquinone + S-Adenosyl-L-methionine <=> 2-Polyprenyl-3-methyl-6-methoxy-1,4-benzoquinone + S-Adenosyl-L-homocysteine (R08774). Catalysed by demethylmenaquinone methyltransferase / 2-methoxy-6-polyprenyl-1,4-benzoquinol methylase: WY02_12965.
  D-Fructose 6-phosphate <=> D-Fructose 1,6-bisphosphate. ATP + D-Fructose 6-phosphate <=> ADP + D-Fructose 1,6-bisphosphate (R00756, EC 2.7.1.11). Catalysed by 6-phosphofructokinase 1: WY02_14600.
  D-Fructose 1,6-bisphosphate <=> Glycerone phosphate + D-Glyceraldehyde 3-phosphate (R01068, EC 4.1.2.13). Catalysed by fructose-bisphosphate aldolase, class II: WY02_15585.
  D-Glyceraldehyde 3-phosphate <=> Glycerone phosphate (R01015, EC 5.3.1.1). Catalysed by triosephosphate isomerase (TIM): WY02_03805.
  D-Glyceraldehyde 3-phosphate + D-Fructose 6-phosphate <=> D-Erythrose 4-phosphate + D-Xylulose 5-phosphate. D-Fructose 6-phosphate + D-Glyceraldehyde 3-phosphate <=> D-Erythrose 4-phosphate + D-Xylulose 5-phosphate (R01067, EC 2.2.1.1). Catalysed by transketolase: WY02_03325, WY02_21655, WY02_21660.
  D-Glyceraldehyde 3-phosphate + Sedoheptulose 7-phosphate <=> D-Xylulose 5-phosphate + D-Ribose 5-phosphate. Sedoheptulose 7-phosphate + D-Glyceraldehyde 3-phosphate <=> D-Ribose 5-phosphate + D-Xylulose 5-phosphate (R01641, EC 2.2.1.1). Catalysed by transketolase: WY02_03325, WY02_21655, WY02_21660.
  D-Ribose 5-phosphate <=> 5-Phospho-alpha-D-ribose 1-diphosphate. ATP + D-Ribose 5-phosphate <=> AMP + 5-Phospho-alpha-D-ribose 1-diphosphate (R01049, EC 2.7.6.1). Catalysed by ribose-phosphate pyrophosphokinase: WY02_20500.
  D-Ribose 5-phosphate <=> D-Ribulose 5-phosphate (R01056, EC 5.3.1.6). Catalysed by ribose 5-phosphate isomerase B: WY02_09725, WY02_18485.
  D-Glyceraldehyde 3-phosphate + Sedoheptulose 7-phosphate <=> D-Erythrose 4-phosphate + D-Fructose 6-phosphate. Sedoheptulose 7-phosphate + D-Glyceraldehyde 3-phosphate <=> D-Erythrose 4-phosphate + D-Fructose 6-phosphate (R08575, EC 2.2.1.2). Catalysed by transaldolase: WY02_03330.
  D-Fructose 6-phosphate <=> D-Fructose 1,6-bisphosphate. D-Fructose 1,6-bisphosphate + H2O <=> D-Fructose 6-phosphate + Orthophosphate (R00762, EC 3.1.3.11). Catalysed by fructose-1,6-bisphosphatase II: WY02_20985.
  D-Mannose 1-phosphate <=> NDP-D-mannose (R11429). Catalysed by NDP-mannose synthase: WY02_09915.
  L-2-Aminoadipate <=> 2-Oxoadipate. L-2-Aminoadipate + 2-Oxoglutarate <=> 2-Oxoadipate + L-Glutamate (R01939, EC 2.6.1.39). Catalysed by 2-aminoadipate transaminase: WY02_16360.
  2-Oxoadipate <=> Glutaryl-CoA. 2-Oxoadipate + CoA + NAD+ <=> Glutaryl-CoA + CO2 + NADH + H+ (R01933, EC 1.2.1.-). Catalysed by dihydrolipoyl dehydrogenase: WY02_02545, WY02_05970.
  Cephalosporin C <=> (7R)-7-(5-Carboxy-5-oxopentanoyl)aminocephalosporinate. Cephalosporin C + H2O + Oxygen <=> (7R)-7-(5-Carboxy-5-oxopentanoyl)aminocephalosporinate + Ammonia + Hydrogen peroxide (R07400, EC 1.4.3.3). Catalysed by D-amino-acid oxidase: WY02_13300.
  Indole <=> L-Tryptophan. L-Serine + Indole <=> L-Tryptophan + H2O (R00674, EC 4.2.1.20). Catalysed by tryptophan synthase alpha chain: WY02_17775; tryptophan synthase beta chain: WY02_17770; tryptophan synthase beta chain: WY02_03790.
  Urea <=> Urea-1-carboxylate. ATP + Urea + HCO3- <=> ADP + Orthophosphate + Urea-1-carboxylate (R00774, EC 6.3.4.6). Catalysed by urea/guanidine carboxylase: WY02_02180.
  Propanoyl-CoA <=> (S)-Methylmalonyl-CoA. ATP + Propanoyl-CoA + HCO3- <=> ADP + Orthophosphate + (S)-Methylmalonyl-CoA (R01859, EC 6.4.1.3). Catalysed by propionyl-CoA carboxylase beta subunit: WY02_11645; acetyl-CoA/propionyl-CoA/long-chain acyl-CoA carboxylase, biotin carboxylase, biotin carboxyl carrier protein: WY02_04375, WY02_11720; acetyl-CoA/propionyl-CoA carboxylase carboxyl transferase subunit: WY02_00215; acyl-CoA carboxylase epsilon subunit: WY02_11650.
  Prephenate <=> 3-(4-Hydroxyphenyl)pyruvate. Prephenate + NAD+ <=> 3-(4-Hydroxyphenyl)pyruvate + CO2 + NADH + H+ (R01728, EC 1.3.1.12). Catalysed by prephenate dehydrogenase: WY02_17960.
  Isocitrate <=> Oxalosuccinate. Isocitrate + NADP+ <=> Oxalosuccinate + NADPH + H+ (R01899, EC 1.1.1.42). Catalysed by isocitrate dehydrogenase: WY02_11925.
  Oxalosuccinate <=> 2-Oxoglutarate. Oxalosuccinate <=> 2-Oxoglutarate + CO2 (R00268, EC 1.1.1.42). Catalysed by isocitrate dehydrogenase: WY02_11925.
  (S)-Malate <=> Fumarate. (S)-Malate <=> Fumarate + H2O (R01082, EC 4.2.1.2). Catalysed by fumarate hydratase subunit alpha: WY02_10380; fumarate hydratase subunit beta: WY02_10375; fumarate hydratase, class II: aspA (WY02_20980).
  alpha-D-Glucose 6-phosphate <=> beta-D-Glucose 6-phosphate (R02739, EC 5.3.1.9). Catalysed by glucose-6-phosphate isomerase: WY02_03335, WY02_05835.
  beta-D-Glucose 6-phosphate <=> D-Glucono-1,5-lactone 6-phosphate. beta-D-Glucose 6-phosphate + NADP+ <=> D-Glucono-1,5-lactone 6-phosphate + NADPH + H+ (R02736, EC 1.1.1.363, 1.1.1.49). Catalysed by glucose-6-phosphate 1-dehydrogenase: WY02_03340, WY02_20375.
  6-Phospho-D-gluconate <=> D-Ribulose 5-phosphate. 6-Phospho-D-gluconate + NADP+ <=> D-Ribulose 5-phosphate + CO2 + NADPH + H+ (R01528, EC 1.1.1.44). Catalysed by 6-phosphogluconate dehydrogenase: WY02_16425, WY02_23050.
  6-Phospho-D-gluconate <=> D-Ribulose 5-phosphate. 6-Phospho-D-gluconate + NAD+ <=> D-Ribulose 5-phosphate + CO2 + NADH + H+ (R10221, EC 1.1.1.343). Catalysed by 6-phosphogluconate dehydrogenase: WY02_16425, WY02_23050.
  beta-D-Glucose 6-phosphate <=> D-Glucono-1,5-lactone 6-phosphate. beta-D-Glucose 6-phosphate + NAD+ <=> D-Glucono-1,5-lactone 6-phosphate + NADH + H+ (R10907, EC 1.1.1.363). Catalysed by glucose-6-phosphate 1-dehydrogenase: WY02_03340, WY02_20375.
  alpha-D-Glucose 6-phosphate <=> beta-D-Fructose 6-phosphate (R02740, EC 5.3.1.9). Catalysed by glucose-6-phosphate isomerase: WY02_03335, WY02_05835.
  alpha-D-Glucose 6-phosphate <=> D-Fructose 6-phosphate (R13199, EC 5.3.1.9). Catalysed by glucose-6-phosphate isomerase: WY02_03335, WY02_05835.
  D-Glucose 6-phosphate <=> D-Glucose. ATP + D-Glucose <=> ADP + D-Glucose 6-phosphate (R00299, EC 2.7.1.2). Catalysed by glucokinase: WY02_06720, WY02_26065.
  D-Glucono-1,5-lactone <=> D-Gluconic acid. D-Glucono-1,5-lactone + H2O <=> D-Gluconic acid (R01519, EC 3.1.1.17). Catalysed by gluconolactonase: WY02_11340.
  D-Gluconic acid <=> 6-Phospho-D-gluconate. ATP + D-Gluconic acid <=> ADP + 6-Phospho-D-gluconate (R01737, EC 2.7.1.12). Catalysed by gluconokinase: WY02_21930.
  D-Glucose 6-phosphate <=> D-Fructose 6-phosphate (R00771, EC 5.3.1.9). Catalysed by glucose-6-phosphate isomerase: WY02_03335, WY02_05835.
  D-Glucose 6-phosphate <=> 1D-myo-Inositol 3-phosphate (R07324, EC 5.5.1.4). Catalysed by myo-inositol-1-phosphate synthase: WY02_16235.
  1D-myo-Inositol 3-phosphate <=> myo-Inositol. 1D-myo-Inositol 3-phosphate + H2O <=> myo-Inositol + Orthophosphate (R01187, EC 3.1.3.25). Catalysed by myo-inositol-1(or 4)-monophosphatase: WY02_12980, WY02_28470.
  myo-Inositol <=> 2,4,6/3,5-Pentahydroxycyclohexanone. myo-Inositol + NAD+ <=> 2,4,6/3,5-Pentahydroxycyclohexanone + NADH + H+ (R01183, EC 1.1.1.18). Catalysed by myo-inositol 2-dehydrogenase / D-chiro-inositol 1-dehydrogenase: WY02_00740.
  Starch <=> D-Glucose 1-phosphate. Starch + Orthophosphate <=> Amylose + D-Glucose 1-phosphate (R02111, EC 2.4.1.1). Catalysed by glycogen phosphorylase: WY02_10610.
  alpha,alpha-Trehalose <=> D-Glucose. alpha,alpha-Trehalose + Orthophosphate <=> D-Glucose + beta-D-Glucose 1-phosphate (R02727, EC 2.4.1.64). Catalysed by alpha,alpha-trehalose phosphorylase: WY02_01920.
  L-Homoserine <=> O-Succinyl-L-homoserine. Succinyl-CoA + L-Homoserine <=> CoA + O-Succinyl-L-homoserine (R01777, EC 2.3.1.46). Catalysed by homoserine O-acetyltransferase/O-succinyltransferase: WY02_28350.
  Succinate <=> Succinyl-CoA. ATP + Succinate + CoA <=> ADP + Orthophosphate + Succinyl-CoA (R00405, EC 6.2.1.5). Catalysed by succinyl-CoA synthetase beta subunit: WY02_12015.
  Succinate <=> Fumarate. Quinone + Succinate <=> Hydroquinone + Fumarate (R02164, EC 1.3.5.1). Catalysed by succinate dehydrogenase flavoprotein subunit: sdhA (WY02_08730); succinate dehydrogenase iron-sulfur subunit: WY02_08725, WY02_08745; succinate dehydrogenase cytochrome b subunit: WY02_08755.
  L-Threonine <=> Glycine. L-Threonine <=> Glycine + Acetaldehyde (R00751, EC 4.1.2.48). Catalysed by threonine aldolase: WY02_18445.
  L-Threonine <=> 2-Oxobutanoate. L-Threonine <=> 2-Oxobutanoate + Ammonia (R00996, EC 4.3.1.19). Catalysed by threonine dehydratase: WY02_11550, WY02_23080.
  beta-Citronellol <=> (R)-(+)-Citronellal. beta-Citronellol + NAD+ <=> (R)-(+)-Citronellal + NADH + H+ (R10125, EC 1.1.1.-). Catalysed by citronellol/citronellal dehydrogenase: WY02_02080.
  Penicillin <=> Penicilloic acid. Penicillin + H2O <=> Penicilloic acid (R06363, EC 3.5.2.6). Catalysed by beta-lactamase class A: WY02_19635.
  Aminofructose 6-phosphate <=> Iminoerythrose 4-phosphate. Aminofructose 6-phosphate + D-Ribose 5-phosphate <=> Iminoerythrose 4-phosphate + Sedoheptulose 7-phosphate (R06590, EC 2.2.1.1). Catalysed by transketolase: WY02_03325, WY02_21655, WY02_21660.
  AMP <=> ADP. ATP + AMP <=> 2 ADP (R00127, EC 2.7.4.3). Catalysed by adenylate kinase: WY02_12375.
  IMP <=> 1-(5'-Phosphoribosyl)-5-formamido-4-imidazolecarboxamide. IMP + H2O <=> 1-(5'-Phosphoribosyl)-5-formamido-4-imidazolecarboxamide (R01127, EC 3.5.4.10). Catalysed by phosphoribosylaminoimidazolecarboxamide formyltransferase / IMP cyclohydrolase: purH (WY02_11990).
  IMP <=> Xanthosine 5'-phosphate. IMP + NAD+ + H2O <=> Xanthosine 5'-phosphate + NADH + H+ (R01130, EC 1.1.1.205). Catalysed by IMP dehydrogenase: WY02_12095, WY02_12100.
  Xanthosine 5'-phosphate <=> Xanthine. Xanthosine 5'-phosphate + Diphosphate <=> Xanthine + 5-Phospho-alpha-D-ribose 1-diphosphate (R02142, EC 2.4.2.8). Catalysed by hypoxanthine phosphoribosyltransferase: WY02_14555.
  Xanthosine 5'-phosphate <=> Xanthosine. Xanthosine 5'-phosphate + H2O <=> Xanthosine + Orthophosphate (R02719, EC 3.1.3.5). Catalysed by 5'-nucleotidase: WY02_22425; 5'-nucleotidase: WY02_09715.
  Xanthosine <=> Xanthine. Xanthosine + Orthophosphate <=> Xanthine + alpha-D-Ribose 1-phosphate (R02297, EC 2.4.2.1). Catalysed by purine-nucleoside phosphorylase: WY02_11775.
  L-Asparagine <=> L-Aspartate. L-Asparagine + H2O <=> L-Aspartate + Ammonia (R00485, EC 3.5.1.1). Catalysed by L-asparaginase: WY02_15300.
  Sulfate <=> Adenylyl sulfate. ATP + Sulfate <=> Diphosphate + Adenylyl sulfate (R00529, EC 2.7.7.4). Catalysed by sulfate adenylyltransferase subunit 1: WY02_25570; sulfate adenylyltransferase subunit 2: WY02_25575.
  L-Asparagine <=> L-Aspartate. ATP + L-Aspartate + L-Glutamine + H2O <=> AMP + Diphosphate + L-Asparagine + L-Glutamate (R00578, EC 6.3.5.4). Catalysed by asparagine synthase (glutamine-hydrolysing): WY02_05890, WY02_22885.
  Ethanol <=> Acetaldehyde. Ethanol + NADP+ <=> Acetaldehyde + NADPH + H+ (R00746, EC 1.1.1.2). Catalysed by alcohol dehydrogenase (NADP+): WY02_15040.
  Ethanol <=> Acetaldehyde. Ethanol + NAD+ <=> Acetaldehyde + NADH + H+ (R00754, EC 1.1.1.1). Catalysed by S-(hydroxymethyl)glutathione dehydrogenase / alcohol dehydrogenase: WY02_26205; alcohol dehydrogenase, propanol-preferring: WY02_26465.
  5-Phosphoribosylamine <=> 5-Phospho-alpha-D-ribose 1-diphosphate. 5-Phosphoribosylamine + Diphosphate + L-Glutamate <=> L-Glutamine + 5-Phospho-alpha-D-ribose 1-diphosphate + H2O (R01072, EC 2.4.2.14). Catalysed by amidophosphoribosyltransferase: WY02_18535.
  L-Leucine <=> 4-Methyl-2-oxopentanoate. L-Leucine + H2O + NAD+ <=> 4-Methyl-2-oxopentanoate + Ammonia + NADH + H+ (R01088, EC 1.4.1.9). Catalysed by leucine dehydrogenase: WY02_14190.
  L-Leucine <=> 4-Methyl-2-oxopentanoate. L-Leucine + 2-Oxoglutarate <=> 4-Methyl-2-oxopentanoate + L-Glutamate (R01090, EC 2.6.1.42). Catalysed by branched-chain amino acid aminotransferase: WY02_05930.
  Butanoyl-CoA <=> Crotonoyl-CoA. Butanoyl-CoA + FAD <=> FADH2 + Crotonoyl-CoA (R01175, EC 1.3.3.6, 1.3.8.7). Catalysed by acyl-CoA oxidase: WY02_14800; acyl-CoA dehydrogenase: WY02_02800, WY02_04835, WY02_13425, WY02_15000.
  alpha-D-Glucose <=> beta-D-Glucose (R01602, EC 5.1.3.3). Catalysed by aldose 1-epimerase: WY02_01595.
  beta-D-Glucose <=> beta-D-Glucose 6-phosphate. ATP + beta-D-Glucose <=> ADP + beta-D-Glucose 6-phosphate (R01600, EC 2.7.1.2). Catalysed by glucokinase: WY02_06720, WY02_26065.
  beta-D-Glucose <=> beta-D-Glucose 6-phosphate. Polyphosphate + beta-D-Glucose <=> Polyphosphate + beta-D-Glucose 6-phosphate (R02187, EC 2.7.1.63). Catalysed by polyphosphate glucokinase: WY02_01680.
  Apo-[acyl-carrier protein] <=> Acyl-carrier protein. CoA + Apo-[acyl-carrier protein] <=> Adenosine 3',5'-bisphosphate + Acyl-carrier protein (R01625, EC 2.7.8.7). Catalysed by enterobactin synthetase component D / holo-[acyl-carrier protein] synthase: WY02_00310.
  alpha-D-Glucose <=> alpha-D-Glucose 6-phosphate. ATP + alpha-D-Glucose <=> ADP + alpha-D-Glucose 6-phosphate (R01786, EC 2.7.1.2). Catalysed by glucokinase: WY02_06720, WY02_26065.
  (S)-3-Hydroxybutanoyl-CoA <=> Acetoacetyl-CoA. (S)-3-Hydroxybutanoyl-CoA + NAD+ <=> Acetoacetyl-CoA + NADH + H+ (R01975, EC 1.1.1.35). Catalysed by 3-hydroxyacyl-CoA dehydrogenase / enoyl-CoA hydratase / 3-hydroxybutyryl-CoA epimerase: WY02_19460.
  alpha-D-Glucose <=> alpha-D-Glucose 6-phosphate. Polyphosphate + alpha-D-Glucose <=> Polyphosphate + alpha-D-Glucose 6-phosphate (R02189, EC 2.7.1.63). Catalysed by polyphosphate glucokinase: WY02_01680.
  N-Acetylornithine <=> N-Acetyl-L-glutamate 5-semialdehyde. N-Acetylornithine + 2-Oxoglutarate <=> N-Acetyl-L-glutamate 5-semialdehyde + L-Glutamate (R02283, EC 2.6.1.11). Catalysed by acetylornithine/N-succinyldiaminopimelate aminotransferase: WY02_28815.
  Prunasin <=> Mandelonitrile. Prunasin + H2O <=> Mandelonitrile + D-Glucose (R02558, EC 3.2.1.21). Catalysed by beta-glucosidase: WY02_26020.
  Long-chain alcohol <=> Wax ester. Long-chain acyl-CoA + Long-chain alcohol <=> CoA + Wax ester (R13459, EC 2.3.1.75). Catalysed by wax synthase / diacylglycerol O-acyltransferase: WY02_06595, WY02_11355.
  (R,R)-Butane-2,3-diol <=> (R)-Acetoin. (R,R)-Butane-2,3-diol + NAD+ <=> (R)-Acetoin + NADH + H+ (R02946, EC 1.1.1.4). Catalysed by meso-butanediol dehydrogenase / (S,S)-butanediol dehydrogenase / diacetyl reductase: WY02_28640.
  Prunasin <=> Amygdalin. Prunasin + D-Glucose <=> Amygdalin + H2O (R02985, EC 3.2.1.21). Catalysed by beta-glucosidase: WY02_26020.
  (S)-3-Hydroxybutanoyl-CoA <=> Crotonoyl-CoA. (S)-3-Hydroxybutanoyl-CoA <=> Crotonoyl-CoA + H2O (R03026, EC 4.2.1.17). Catalysed by enoyl-CoA hydratase: WY02_10580, WY02_12865; 3-hydroxyacyl-CoA dehydrogenase / enoyl-CoA hydratase / 3-hydroxybutyryl-CoA epimerase: WY02_19460.
  (S)-2-Methylbutanoyl-CoA <=> 2-Methylbut-2-enoyl-CoA. (S)-2-Methylbutanoyl-CoA + Acceptor <=> 2-Methylbut-2-enoyl-CoA + Reduced acceptor (R03172, EC 1.3.8.5, 1.3.8.7). Catalysed by acyl-CoA dehydrogenase: WY02_02800, WY02_04835, WY02_13425, WY02_15000; short-chain 2-methylacyl-CoA dehydrogenase: WY02_14630.
  Links (S)-2-Methylbutanoyl-CoA and CoA. (S)-2-Methylbutanoyl-CoA + Enzyme N6-(dihydrolipoyl)lysine <=> CoA + [Dihydrolipoyllysine-residue (2-methylpropanoyl)transferase] S-(2-methylbutanoyl)dihydrolipoyllysine (R03174, EC 2.3.1.168). Catalysed by 2-oxoisovalerate dehydrogenase E2 component (dihydrolipoyl transacylase): WY02_08815, WY02_15965.
  (S,S)-Butane-2,3-diol <=> (S)-Acetoin. (S,S)-Butane-2,3-diol + NAD+ <=> (S)-Acetoin + NADH + H+ (R03707, EC 1.1.1.76). Catalysed by meso-butanediol dehydrogenase / (S,S)-butanediol dehydrogenase / diacetyl reductase: WY02_28640; meso-butanediol dehydrogenase / (S,S)-butanediol dehydrogenase / diacetyl reductase: WY02_13305.
  5'-Phosphoribosylglycinamide <=> 5'-Phosphoribosyl-N-formylglycinamide. 10-Formyltetrahydrofolate + 5'-Phosphoribosylglycinamide <=> Tetrahydrofolate + 5'-Phosphoribosyl-N-formylglycinamide (R04325, EC 2.1.2.2). Catalysed by phosphoribosylglycinamide formyltransferase 1: WY02_11995.
  5'-Phosphoribosyl-N-formylglycinamide <=> 2-(Formamido)-N1-(5'-phosphoribosyl)acetamidine. ATP + 5'-Phosphoribosyl-N-formylglycinamide + L-Glutamine + H2O <=> ADP + Orthophosphate + 2-(Formamido)-N1-(5'-phosphoribosyl)acetamidine + L-Glutamate (R04463, EC 6.3.5.3). Catalysed by phosphoribosylformylglycinamidine synthase subunit PurS: WY02_18515; phosphoribosylformylglycinamidine synthase subunit PurQ / glutaminase: WY02_18520; phosphoribosylformylglycinamidine synthase subunit PurL: WY02_18525.
  2-(Formamido)-N1-(5'-phosphoribosyl)acetamidine <=> Aminoimidazole ribotide. ATP + 2-(Formamido)-N1-(5'-phosphoribosyl)acetamidine <=> ADP + Orthophosphate + Aminoimidazole ribotide (R04208, EC 6.3.3.1). Catalysed by phosphoribosylformylglycinamidine cyclo-ligase: WY02_18540.
  Aminoimidazole ribotide <=> 5-Carboxyamino-1-(5-phospho-D-ribosyl)imidazole. ATP + Aminoimidazole ribotide + HCO3- <=> ADP + Orthophosphate + 5-Carboxyamino-1-(5-phospho-D-ribosyl)imidazole (R07404, EC 6.3.4.18). Catalysed by 5-(carboxyamino)imidazole ribonucleotide synthase: WY02_11600.
  5-Carboxyamino-1-(5-phospho-D-ribosyl)imidazole <=> 1-(5-Phospho-D-ribosyl)-5-amino-4-imidazolecarboxylate (R07405, EC 5.4.99.18). Catalysed by 5-(carboxyamino)imidazole ribonucleotide mutase: WY02_11595.
  1-(5-Phospho-D-ribosyl)-5-amino-4-imidazolecarboxylate <=> 1-(5'-Phosphoribosyl)-5-amino-4-(N-succinocarboxamide)-imidazole. ATP + 1-(5-Phospho-D-ribosyl)-5-amino-4-imidazolecarboxylate + L-Aspartate <=> ADP + Orthophosphate + 1-(5'-Phosphoribosyl)-5-amino-4-(N-succinocarboxamide)-imidazole (R04591, EC 6.3.2.6). Catalysed by phosphoribosylaminoimidazole-succinocarboxamide synthase: WY02_18460.
  1-(5'-Phosphoribosyl)-5-amino-4-(N-succinocarboxamide)-imidazole <=> 1-(5'-Phosphoribosyl)-5-amino-4-imidazolecarboxamide. 1-(5'-Phosphoribosyl)-5-amino-4-(N-succinocarboxamide)-imidazole <=> Fumarate + 1-(5'-Phosphoribosyl)-5-amino-4-imidazolecarboxamide (R04559, EC 4.3.2.2). Catalysed by adenylosuccinate lyase: WY02_18455.
  1-(5'-Phosphoribosyl)-5-amino-4-imidazolecarboxamide <=> 1-(5'-Phosphoribosyl)-5-formamido-4-imidazolecarboxamide. 10-Formyltetrahydrofolate + 1-(5'-Phosphoribosyl)-5-amino-4-imidazolecarboxamide <=> Tetrahydrofolate + 1-(5'-Phosphoribosyl)-5-formamido-4-imidazolecarboxamide (R04560, EC 2.1.2.3). Catalysed by phosphoribosylaminoimidazolecarboxamide formyltransferase / IMP cyclohydrolase: purH.
  5'-Phosphoribosylglycinamide <=> 5'-Phosphoribosyl-N-formylglycinamide. Formate + ATP + 5'-Phosphoribosylglycinamide <=> ADP + Orthophosphate + 5'-Phosphoribosyl-N-formylglycinamide (R06974, EC 6.3.1.21). Catalysed by phosphoribosylglycinamide formyltransferase 2: WY02_03355.
  (2S,3S)-3-Hydroxy-2-methylbutanoyl-CoA <=> 2-Methylacetoacetyl-CoA. (2S,3S)-3-Hydroxy-2-methylbutanoyl-CoA + NAD+ <=> 2-Methylacetoacetyl-CoA + NADH + H+ (R04203, EC 1.1.1.35). Catalysed by 3-hydroxyacyl-CoA dehydrogenase / enoyl-CoA hydratase / 3-hydroxybutyryl-CoA epimerase: WY02_19460.
  (2S,3S)-3-Hydroxy-2-methylbutanoyl-CoA <=> 2-Methylbut-2-enoyl-CoA. (2S,3S)-3-Hydroxy-2-methylbutanoyl-CoA <=> 2-Methylbut-2-enoyl-CoA + H2O (R04204, EC 4.2.1.17). Catalysed by enoyl-CoA hydratase: WY02_10580, WY02_12865; 3-hydroxyacyl-CoA dehydrogenase / enoyl-CoA hydratase / 3-hydroxybutyryl-CoA epimerase: WY02_19460.
  2-Octaprenyl-6-methoxy-1,4-benzoquinone <=> 2-Octaprenyl-3-methyl-6-methoxy-1,4-benzoquinone. 2-Octaprenyl-6-methoxy-1,4-benzoquinone + S-Adenosyl-L-methionine <=> 2-Octaprenyl-3-methyl-6-methoxy-1,4-benzoquinone + S-Adenosyl-L-homocysteine (R04990). Catalysed by demethylmenaquinone methyltransferase / 2-methoxy-6-polyprenyl-1,4-benzoquinol methylase: WY02_12965.
  Ethanol <=> Acetaldehyde. Ethanol + 2 Ferricytochrome c <=> 2 Ferrocytochrome c + Acetaldehyde + 2 H+ (R05198, EC 1.1.2.8). Catalysed by alcohol dehydrogenase (cytochrome c): WY02_27590.
  Butanoyl-CoA <=> Crotonoyl-CoA. Butanoyl-CoA + NADP+ <=> Crotonoyl-CoA + NADPH + H+ (R09738, EC 1.3.1.86). Catalysed by crotonyl-CoA reductase: WY02_10715.
  dTDP-6-deoxy-beta-L-talose <=> dTDP-L-rhamnose (R10279, EC 5.1.3.25). Catalysed by dTDP-L-rhamnose 4-epimerase: WY02_17930.
  meso-2,3-Butanediol <=> (R)-Acetoin. meso-2,3-Butanediol + NAD+ <=> (R)-Acetoin + NADH + H+ (R10505, EC 1.1.1.-). Catalysed by meso-butanediol dehydrogenase / (S,S)-butanediol dehydrogenase / diacetyl reductase: WY02_28640; meso-butanediol dehydrogenase / (S,S)-butanediol dehydrogenase / diacetyl reductase: WY02_13305.
  Very-long-chain acyl-CoA <=> Very-long-chain alpha-carboxyacyl-CoA. ATP + Very-long-chain acyl-CoA + HCO3- <=> ADP + Orthophosphate + Very-long-chain alpha-carboxyacyl-CoA (R13256, EC 6.4.1.-). Catalysed by acetyl-CoA/propionyl-CoA/long-chain acyl-CoA carboxylase, biotin carboxylase, biotin carboxyl carrier protein: WY02_04375, WY02_11720; propionyl-CoA/long-chain acyl-CoA carboxylase carboxyl transferase subunit: WY02_11645; acyl-CoA carboxylase epsilon subunit: WY02_11650.
  Tabtoxinine-beta-lactam <=> N1-Acetyl-tabtoxinine-beta-lactam. Acetyl-CoA + Tabtoxinine-beta-lactam <=> CoA + N1-Acetyl-tabtoxinine-beta-lactam (R10893, EC 2.3.1.-). Catalysed by acetyltransferase: WY02_24915.
  Bilirubin <=> Biliverdin. Bilirubin + Oxidised coenzyme F420-(gamma-Glu)n <=> Biliverdin + Reduced coenzyme F420-(gamma-Glu)n (R12481, EC 1.3.98.-). Catalysed by F420H(2)-dependent biliverdin reductase: WY02_22765.
  Links Very-long-chain acyl-[acyl-carrier protein] and Very-long-chain trans-2-enoyl-[acyl-carrier protein]. Very-long-chain acyl-[acyl-carrier protein] + NAD+ <=> Very-long-chain trans-2-enoyl-[acyl-carrier protein] + NADH + H+ (R13265, EC 1.3.1.118). Catalysed by meromycolic acid enoyl-[acyl-carrier protein] reductase: WY02_02980.
  UDP-glucose <=> Amylose. UDP-glucose + Amylose <=> UDP + Amylose (R00292, EC 2.4.1.11). Catalysed by glycogen synthase: WY02_10525.
  D-Fructose <=> D-Fructose 6-phosphate. ATP + D-Fructose <=> ADP + D-Fructose 6-phosphate (R00760, EC 2.7.1.4). Catalysed by fructokinase: WY02_23350.
  Sucrose <=> D-Fructose. Sucrose + H2O <=> D-Fructose + D-Glucose (R00801, EC 3.2.1.20). Catalysed by alpha-glucosidase: WY02_22185.
  UDP-glucose <=> alpha,alpha'-Trehalose 6-phosphate. UDP-glucose + alpha-D-Glucose 6-phosphate <=> UDP + alpha,alpha'-Trehalose 6-phosphate (R02737, EC 2.4.1.15). Catalysed by trehalose 6-phosphate synthase: WY02_14295.
  alpha,alpha'-Trehalose 6-phosphate <=> alpha,alpha-Trehalose. alpha,alpha'-Trehalose 6-phosphate + H2O <=> alpha,alpha-Trehalose + Orthophosphate (R02778, EC 3.1.3.12). Catalysed by trehalose 6-phosphate phosphatase: WY02_14300.
  (S)-3-Methyl-2-oxopentanoic acid + Enzyme N6-(lipoyl)lysine <=> [Dihydrolipoyllysine-residue (2-methylpropanoyl)transferase] S-(2-methylbutanoyl)dihydrolipoyllysine + CO2 (R04225, EC 1.2.4.4). Catalysed by 2-oxoisovalerate dehydrogenase E1 component subunit alpha: WY02_08825, WY02_15975; 2-oxoisovalerate dehydrogenase E1 component subunit beta: WY02_08820, WY02_15970.
  Enzyme N6-(dihydrolipoyl)lysine + NAD+ <=> Enzyme N6-(lipoyl)lysine + NADH + H+ (R07618, EC 1.8.1.4). Catalysed by dihydrolipoyl dehydrogenase: WY02_02545, WY02_05970.
  Long-chain acyl-[acyl-carrier protein] + NAD+ <=> Long-chain trans-2-enoyl-[acyl-carrier protein] + NADH + H+ (R13261, EC 1.3.1.118). Catalysed by meromycolic acid enoyl-[acyl-carrier protein] reductase: WY02_02980.

Other genes on the map:
  WY02_16105: nitric oxide synthase oxygenase [K00491; EC 1.14.14.47]
  WY02_03170: glutamine amidotransferase class-II [K07008; EC 3.5.1.118]
  WY02_00185: L-lysine 6-monooxygenase [K10531; EC 1.14.13.195, 1.14.13.196]
  WY02_04945: L-lysine 6-monooxygenase [K10531; EC 1.14.13.195, 1.14.13.196]

Modules complete in this genome:
  Valine/isoleucine biosynthesis, pyruvate => valine / 2-oxobutanoate => isoleucine (M00019)
  C10-C20 isoprenoid biosynthesis, bacteria (M00364)
  C10-C20 isoprenoid biosynthesis, archaea (M00365)
  Pantothenate biosynthesis, valine/L-aspartate => pantothenate (M00119)
  Threonine biosynthesis, aspartate => homoserine => threonine (M00018)
  Siroheme biosynthesis, glutamyl-tRNA => siroheme (M00846)
